A KEGG organism pathway
Organism: Helobdella robusta (Eukaryotes > Animals > other Protostomes > Annelids)
Genes are placed on KEGG's reference pathway by orthology. The organism may not use every step.

Reaction sequence 1:
1) beta-D-Glucose 6-phosphate <=> D-Glucono-1,5-lactone 6-phosphate. beta-D-Glucose 6-phosphate + NADP+ <=> D-Glucono-1,5-lactone 6-phosphate + NADPH + H+ (R02736, EC 1.1.1.363, 1.1.1.49). Catalysed by glucose-6-phosphate 1-dehydrogenase: HELRODRAFT_73159. Alternatively: beta-D-Glucose 6-phosphate + NAD+ <=> D-Glucono-1,5-lactone 6-phosphate + NADH + H+ (R10907, EC 1.1.1.363). Catalysed by glucose-6-phosphate 1-dehydrogenase: HELRODRAFT_73159.
2) D-Glucono-1,5-lactone 6-phosphate <=> 6-Phospho-D-gluconate. D-Glucono-1,5-lactone 6-phosphate + H2O <=> 6-Phospho-D-gluconate (R02035, EC 3.1.1.31). Catalysed by 6-phosphogluconolactonase: HELRODRAFT_88439.
3) 6-Phospho-D-gluconate <=> D-Ribulose 5-phosphate. 6-Phospho-D-gluconate + NADP+ <=> D-Ribulose 5-phosphate + CO2 + NADPH + H+ (R01528, EC 1.1.1.44). Catalysed by 6-phosphogluconate dehydrogenase: HELRODRAFT_100404, HELRODRAFT_187587. Alternatively: 6-Phospho-D-gluconate + NAD+ <=> D-Ribulose 5-phosphate + CO2 + NADH + H+ (R10221, EC 1.1.1.343). Catalysed by 6-phosphogluconate dehydrogenase: HELRODRAFT_100404, HELRODRAFT_187587.
4) D-Ribulose 5-phosphate <=> D-Xylulose 5-phosphate (R01529, EC 5.1.3.1). Catalysed by ribulose-phosphate 3-epimerase: HELRODRAFT_74247.
5) From the product of step 3: D-Ribulose 5-phosphate <=> D-Ribose 5-phosphate. D-Ribose 5-phosphate <=> D-Ribulose 5-phosphate (R01056, EC 5.3.1.6). Catalysed by ribose 5-phosphate isomerase A: HELRODRAFT_76235.
6) D-Ribose 5-phosphate + D-Xylulose 5-phosphate <=> Sedoheptulose 7-phosphate + D-Glyceraldehyde 3-phosphate. Sedoheptulose 7-phosphate + D-Glyceraldehyde 3-phosphate <=> D-Ribose 5-phosphate + D-Xylulose 5-phosphate (R01641, EC 2.2.1.1). Catalysed by transketolase: HELRODRAFT_66984.
7) Sedoheptulose 7-phosphate + D-Glyceraldehyde 3-phosphate <=> D-Erythrose 4-phosphate + D-Fructose 6-phosphate (R08575, EC 2.2.1.2). Catalysed by transaldolase: HELRODRAFT_186207.
8) D-Erythrose 4-phosphate + D-Xylulose 5-phosphate <=> D-Fructose 6-phosphate + D-Glyceraldehyde 3-phosphate. D-Fructose 6-phosphate + D-Glyceraldehyde 3-phosphate <=> D-Erythrose 4-phosphate + D-Xylulose 5-phosphate (R01067, EC 2.2.1.1). Catalysed by transketolase: HELRODRAFT_66984.
9) D-Fructose 6-phosphate <=> alpha-D-Glucose 6-phosphate. alpha-D-Glucose 6-phosphate <=> D-Fructose 6-phosphate (R13199, EC 5.3.1.9). Catalysed by glucose-6-phosphate isomerase: HELRODRAFT_109256.
10) alpha-D-Glucose 6-phosphate <=> beta-D-Glucose 6-phosphate (R02739, EC 5.3.1.9). Catalysed by glucose-6-phosphate isomerase: HELRODRAFT_109256.

Reaction sequence 2 (genes listed for only part of it):
1) CO2 + D-Ribulose 1,5-bisphosphate <=> 3-Phospho-D-glycerate. Reaction R00024. No gene is listed for this step.
2) 3-Phospho-D-glycerate <=> 3-Phospho-D-glyceroyl phosphate. ATP + 3-Phospho-D-glycerate <=> ADP + 3-Phospho-D-glyceroyl phosphate (R01512, EC 2.7.2.3). Catalysed by phosphoglycerate kinase: HELRODRAFT_80463, HELRODRAFT_94333.
3) 3-Phospho-D-glyceroyl phosphate <=> D-Glyceraldehyde 3-phosphate. D-Glyceraldehyde 3-phosphate + Orthophosphate + NAD+ <=> 3-Phospho-D-glyceroyl phosphate + NADH + H+ (R01061, EC 1.2.1.12). Catalysed by glyceraldehyde 3-phosphate dehydrogenase (phosphorylating): HELRODRAFT_173646, HELRODRAFT_185520.
4) D-Glyceraldehyde 3-phosphate <=> Glycerone phosphate (R01015, EC 5.3.1.1). Catalysed by triosephosphate isomerase (TIM): HELRODRAFT_185065.
5) D-Glyceraldehyde 3-phosphate + Glycerone phosphate <=> D-Fructose 1,6-bisphosphate. D-Fructose 1,6-bisphosphate <=> Glycerone phosphate + D-Glyceraldehyde 3-phosphate (R01068, EC 4.1.2.13). Catalysed by fructose-bisphosphate aldolase, class I: HELRODRAFT_185327, HELRODRAFT_186957, HELRODRAFT_91686.
6) D-Fructose 1,6-bisphosphate <=> D-Fructose 6-phosphate. D-Fructose 1,6-bisphosphate + H2O <=> D-Fructose 6-phosphate + Orthophosphate (R00762, EC 3.1.3.11). Catalysed by fructose-1,6-bisphosphatase I: HELRODRAFT_114723, HELRODRAFT_116769.
7) D-Fructose 6-phosphate + D-Glyceraldehyde 3-phosphate <=> D-Erythrose 4-phosphate + D-Xylulose 5-phosphate. Reaction R01067 (HELRODRAFT_66984), as in step 8 of reaction sequence 1.
8) D-Erythrose 4-phosphate + Glycerone phosphate <=> Sedoheptulose 1,7-bisphosphate. Sedoheptulose 1,7-bisphosphate <=> Glycerone phosphate + D-Erythrose 4-phosphate (R01829, EC 4.1.2.13). Catalysed by fructose-bisphosphate aldolase, class I: HELRODRAFT_185327, HELRODRAFT_186957, HELRODRAFT_91686.
9) From the product of step 7: D-Erythrose 4-phosphate + D-Fructose 6-phosphate <=> Sedoheptulose 7-phosphate + D-Glyceraldehyde 3-phosphate. Reaction R08575 (HELRODRAFT_186207), as in step 7 of reaction sequence 1.
10) From the product of step 8: Sedoheptulose 1,7-bisphosphate <=> Sedoheptulose 7-phosphate. Reaction R01845. No gene is listed for this step.
11) Sedoheptulose 7-phosphate + D-Glyceraldehyde 3-phosphate <=> D-Ribose 5-phosphate + D-Xylulose 5-phosphate. Reaction R01641 (HELRODRAFT_66984), as in step 6 of reaction sequence 1.
12) D-Ribose 5-phosphate <=> D-Ribulose 5-phosphate. Reaction R01056 (HELRODRAFT_76235), as in step 5 of reaction sequence 1.
13) From the product of step 11: D-Xylulose 5-phosphate <=> D-Ribulose 5-phosphate. Reaction R01529 (HELRODRAFT_74247), as in step 4 of reaction sequence 1.
14) D-Ribulose 5-phosphate <=> D-Ribulose 1,5-bisphosphate. Reaction R01523. No gene is listed for this step.

Further reactions:
- 3-Hydroxypropionyl-CoA <=> Propenoyl-CoA. 3-Hydroxypropionyl-CoA <=> Propenoyl-CoA + H2O (R03045, EC 4.2.1.17). Catalysed by enoyl-CoA hydratase: HELRODRAFT_79551; enoyl-CoA hydratase / long-chain 3-hydroxyacyl-CoA dehydrogenase: HELRODRAFT_194454.
- Propanoyl-CoA <=> (S)-Methylmalonyl-CoA. ATP + Propanoyl-CoA + HCO3- <=> ADP + Orthophosphate + (S)-Methylmalonyl-CoA (R01859, EC 6.4.1.3). Catalysed by propionyl-CoA carboxylase alpha subunit: HELRODRAFT_188188; propionyl-CoA carboxylase beta subunit: HELRODRAFT_186069.
- (S)-Methylmalonyl-CoA <=> (R)-Methylmalonyl-CoA. (R)-Methylmalonyl-CoA <=> (S)-Methylmalonyl-CoA (R02765, EC 5.1.99.1). Catalysed by methylmalonyl-CoA/ethylmalonyl-CoA epimerase: HELRODRAFT_163668.
- (R)-Methylmalonyl-CoA <=> Succinyl-CoA (R00833, EC 5.4.99.2). Catalysed by methylmalonyl-CoA mutase: HELRODRAFT_97089.
- Succinate <=> Fumarate. Quinone + Succinate <=> Hydroquinone + Fumarate (R02164, EC 1.3.5.1). Catalysed by succinate dehydrogenase (ubiquinone) flavoprotein subunit: HELRODRAFT_94219; succinate dehydrogenase (ubiquinone) iron-sulfur subunit: HELRODRAFT_185494; succinate dehydrogenase (ubiquinone) cytochrome b560 subunit: HELRODRAFT_76590; succinate dehydrogenase (ubiquinone) membrane anchor subunit: HELRODRAFT_66046.
- Fumarate <=> (S)-Malate. (S)-Malate <=> Fumarate + H2O (R01082, EC 4.2.1.2). Catalysed by fumarate hydratase, class I: HELRODRAFT_103347; fumarate hydratase, class II: HELRODRAFT_161397.
- Crotonoyl-CoA <=> (S)-3-Hydroxybutanoyl-CoA. (S)-3-Hydroxybutanoyl-CoA <=> Crotonoyl-CoA + H2O (R03026, EC 4.2.1.17). Catalysed by enoyl-CoA hydratase: HELRODRAFT_79551; enoyl-CoA hydratase / long-chain 3-hydroxyacyl-CoA dehydrogenase: HELRODRAFT_194454.
- (S)-3-Hydroxybutanoyl-CoA <=> Acetoacetyl-CoA. (S)-3-Hydroxybutanoyl-CoA + NAD+ <=> Acetoacetyl-CoA + NADH + H+ (R01975, EC 1.1.1.35). Catalysed by 3-hydroxyacyl-CoA dehydrogenase: HELRODRAFT_185875.
- Acetoacetyl-CoA <=> Acetyl-CoA. 2 Acetyl-CoA <=> CoA + Acetoacetyl-CoA (R00238, EC 2.3.1.9). Catalysed by acetyl-CoA C-acetyltransferase: HELRODRAFT_158201, HELRODRAFT_89153.
- Pyruvate <=> Oxaloacetate. ATP + Pyruvate + HCO3- <=> ADP + Orthophosphate + Oxaloacetate (R00344, EC 6.4.1.1). Catalysed by pyruvate carboxylase: HELRODRAFT_99990.
- Oxaloacetate <=> (S)-Malate. (S)-Malate + NAD+ <=> Oxaloacetate + NADH + H+ (R00342, EC 1.1.1.37). Catalysed by malate dehydrogenase: HELRODRAFT_168229, HELRODRAFT_186114, HELRODRAFT_193969; malate dehydrogenase: HELRODRAFT_104724, HELRODRAFT_185773.
- 2-Oxoglutarate <=> Isocitrate. Isocitrate + NADP+ <=> 2-Oxoglutarate + CO2 + NADPH + H+ (R00267, EC 1.1.1.42). Catalysed by isocitrate dehydrogenase: HELRODRAFT_114417, HELRODRAFT_193324.
- Isocitrate <=> cis-Aconitate. Isocitrate <=> cis-Aconitate + H2O (R01900, EC 4.2.1.3). Catalysed by aconitate hydratase: HELRODRAFT_185009, HELRODRAFT_189761.
- cis-Aconitate <=> Citrate. Citrate <=> cis-Aconitate + H2O (R01325, EC 4.2.1.3). Catalysed by aconitate hydratase: HELRODRAFT_185009, HELRODRAFT_189761.
- Citrate <=> Acetyl-CoA. ATP + Citrate + CoA <=> ADP + Orthophosphate + Acetyl-CoA + Oxaloacetate (R00352, EC 2.3.3.8). Catalysed by ATP citrate (pro-S)-lyase: HELRODRAFT_155589.
- (2S)-Ethylmalonyl-CoA <=> (2R)-Ethylmalonyl-CoA (R09979, EC 5.1.99.1). Catalysed by methylmalonyl-CoA/ethylmalonyl-CoA epimerase: HELRODRAFT_163668.
- Oxaloacetate + Acetyl-CoA <=> Citrate. Citrate + CoA <=> Acetyl-CoA + H2O + Oxaloacetate (R00351, EC 2.3.3.1). Catalysed by citrate synthase: HELRODRAFT_96242.
- Isocitrate <=> Oxalosuccinate. Isocitrate + NADP+ <=> Oxalosuccinate + NADPH + H+ (R01899, EC 1.1.1.42). Catalysed by isocitrate dehydrogenase: HELRODRAFT_114417, HELRODRAFT_193324.
- Oxalosuccinate <=> 2-Oxoglutarate. Oxalosuccinate <=> 2-Oxoglutarate + CO2 (R00268, EC 1.1.1.42). Catalysed by isocitrate dehydrogenase: HELRODRAFT_114417, HELRODRAFT_193324.
- 2-Oxoglutarate <=> L-Glutamate. L-Glutamate + NADP+ + H2O <=> 2-Oxoglutarate + Ammonia + NADPH + H+ (R00248, EC 1.4.1.3). Catalysed by glutamate dehydrogenase (NAD(P)+): HELRODRAFT_186449, HELRODRAFT_70387.
- Glutaryl-CoA <=> Crotonoyl-CoA. Glutaryl-CoA + Electron-transferring flavoprotein <=> Crotonoyl-CoA + Reduced electron-transferring flavoprotein + CO2 (R02488, EC 1.3.8.6). Catalysed by glutaryl-CoA dehydrogenase: HELRODRAFT_187113.
- L-2-Aminoadipate <=> 2-Oxoadipate. L-2-Aminoadipate + 2-Oxoglutarate <=> 2-Oxoadipate + L-Glutamate (R01939, EC 2.6.1.39). Catalysed by kynurenine/2-aminoadipate aminotransferase: HELRODRAFT_161542, HELRODRAFT_65967.
- Glycine <=> L-Serine. 5,10-Methylenetetrahydrofolate + Glycine + H2O <=> Tetrahydrofolate + L-Serine (R00945, EC 2.1.2.1). Catalysed by glycine hydroxymethyltransferase: HELRODRAFT_95979.
- Hydroxypyruvate <=> D-Glycerate. D-Glycerate + NAD+ <=> Hydroxypyruvate + NADH + H+ (R01388, EC 1.1.1.81). Catalysed by glyoxylate/hydroxypyruvate reductase: HELRODRAFT_187296.
- D-Glycerate <=> 2-Phospho-D-glycerate. D-Glycerate + ATP <=> 2-Phospho-D-glycerate + ADP (R08572, EC 2.7.1.165). Catalysed by glycerate 2-kinase: HELRODRAFT_187749.
- 2-Phospho-D-glycerate <=> Phosphoenolpyruvate. 2-Phospho-D-glycerate <=> Phosphoenolpyruvate + H2O (R00658, EC 4.2.1.11). Catalysed by enolase 1/2/3: HELRODRAFT_157575, HELRODRAFT_178270, HELRODRAFT_184900.
- 5-Carboxy-2-pentenoyl-CoA <=> (3S)-3-Hydroxyadipyl-CoA. 5-Carboxy-2-pentenoyl-CoA + H2O <=> (3S)-3-Hydroxyadipyl-CoA (R06942, EC 4.2.1.17). Catalysed by enoyl-CoA hydratase: HELRODRAFT_79551; enoyl-CoA hydratase / long-chain 3-hydroxyacyl-CoA dehydrogenase: HELRODRAFT_194454.
- (3S)-3-Hydroxyadipyl-CoA <=> 3-Oxoadipyl-CoA. (3S)-3-Hydroxyadipyl-CoA + NAD+ <=> 3-Oxoadipyl-CoA + NADH + H+ (R06941, EC 1.1.1.35). Catalysed by 3-hydroxyacyl-CoA dehydrogenase: HELRODRAFT_185875.
- Oxaloacetate <=> L-Aspartate. L-Aspartate + 2-Oxoglutarate <=> Oxaloacetate + L-Glutamate (R00355, EC 2.6.1.1). Catalysed by aspartate aminotransferase, cytoplasmic: HELRODRAFT_158112; aspartate aminotransferase, mitochondrial: HELRODRAFT_156393.
- Pyruvate <=> L-Alanine. L-Alanine + 2-Oxoglutarate <=> Pyruvate + L-Glutamate (R00258, EC 2.6.1.2). Catalysed by alanine transaminase: HELRODRAFT_185412.
- Acetate <=> Acetyl-CoA. ATP + Acetate + CoA <=> AMP + Diphosphate + Acetyl-CoA (R00235, EC 6.2.1.1). Catalysed by acetyl-CoA synthetase: HELRODRAFT_102882.
- Formate + Tetrahydrofolate <=> 10-Formyltetrahydrofolate. Tetrahydrofolate + Formate + ATP <=> ADP + Orthophosphate + 10-Formyltetrahydrofolate (R00943, EC 6.3.4.3). Catalysed by methylenetetrahydrofolate dehydrogenase (NADP+) / methenyltetrahydrofolate cyclohydrolase / formyltetrahydrofolate synthetase: HELRODRAFT_104956.
- 10-Formyltetrahydrofolate <=> 5,10-Methenyltetrahydrofolate. 5,10-Methenyltetrahydrofolate + H2O <=> 10-Formyltetrahydrofolate + H+ (R01655, EC 3.5.4.9). Catalysed by methylenetetrahydrofolate dehydrogenase (NADP+) / methenyltetrahydrofolate cyclohydrolase / formyltetrahydrofolate synthetase: HELRODRAFT_104956.
- 5,10-Methenyltetrahydrofolate <=> 5,10-Methylenetetrahydrofolate. 5,10-Methylenetetrahydrofolate + NADP+ <=> 5,10-Methenyltetrahydrofolate + NADPH (R01220, EC 1.5.1.5). Catalysed by methylenetetrahydrofolate dehydrogenase (NADP+) / methenyltetrahydrofolate cyclohydrolase / formyltetrahydrofolate synthetase: HELRODRAFT_104956.
- (2R)-3-Sulfolactate <=> 3-Sulfopyruvate. (2R)-3-Sulfolactate + NAD+ <=> 3-Sulfopyruvate + NADH + H+ (R07136, EC 1.1.1.37). Catalysed by malate dehydrogenase: HELRODRAFT_168229, HELRODRAFT_186114, HELRODRAFT_193969; malate dehydrogenase: HELRODRAFT_104724, HELRODRAFT_185773.
- 3-Oxopropanoate <=> Acetyl-CoA. 3-Oxopropanoate + CoA + NAD+ <=> Acetyl-CoA + CO2 + NADH + H+ (R00705, EC 1.2.1.18, 1.2.1.27). Catalysed by malonate-semialdehyde dehydrogenase (acetylating) / methylmalonate-semialdehyde dehydrogenase: HELRODRAFT_185751.
- 3-Oxopropanoate <=> Acetyl-CoA. 3-Oxopropanoate + CoA + NADP+ <=> Acetyl-CoA + CO2 + NADPH + H+ (R00706, EC 1.2.1.18). Catalysed by malonate-semialdehyde dehydrogenase (acetylating) / methylmalonate-semialdehyde dehydrogenase: HELRODRAFT_185751.
- D-Fructose 6-phosphate <=> D-Fructose 1,6-bisphosphate. ATP + D-Fructose 6-phosphate <=> ADP + D-Fructose 1,6-bisphosphate (R00756, EC 2.7.1.11). Catalysed by 6-phosphofructokinase 1: HELRODRAFT_186529, HELRODRAFT_62554, HELRODRAFT_63110, HELRODRAFT_63192.
- (S)-Malate <=> Pyruvate + CO2. (S)-Malate + NADP+ <=> Pyruvate + CO2 + NADPH + H+ (R00216, EC 1.1.1.40). Catalysed by malate dehydrogenase (oxaloacetate-decarboxylating)(NADP+): HELRODRAFT_110207.
- Sulfate <=> Adenylyl sulfate. ATP + Sulfate <=> Diphosphate + Adenylyl sulfate (R00529, EC 2.7.7.4). Catalysed by 3'-phosphoadenosine 5'-phosphosulfate synthase: HELRODRAFT_111789, HELRODRAFT_64113.
- Adenylyl sulfate <=> 3'-Phosphoadenylyl sulfate. ATP + Adenylyl sulfate <=> ADP + 3'-Phosphoadenylyl sulfate (R00509, EC 2.7.1.25). Catalysed by 3'-phosphoadenosine 5'-phosphosulfate synthase: HELRODRAFT_111789, HELRODRAFT_64113.
- Acetaldehyde <=> Acetate. Acetaldehyde + NAD+ + H2O <=> Acetate + NADH + H+ (R00710, EC 1.2.1.3). Catalysed by aldehyde dehydrogenase (NAD+): HELRODRAFT_187499, HELRODRAFT_194011, HELRODRAFT_97056; aldehyde dehydrogenase family 9 member A1: HELRODRAFT_112795; aldehyde dehydrogenase family 7 member A1: HELRODRAFT_157787.
- Glycolate <=> Glyoxylate. Glycolate + NADP+ <=> Glyoxylate + NADPH + H+ (R00465, EC 1.1.1.79). Catalysed by glyoxylate/hydroxypyruvate reductase: HELRODRAFT_187296.
- Succinate <=> Succinyl-CoA. ITP + Succinate + CoA <=> IDP + Orthophosphate + Succinyl-CoA (R00727, EC 6.2.1.4). Catalysed by succinyl-CoA synthetase alpha subunit: HELRODRAFT_186113; succinyl-CoA synthetase beta subunit: HELRODRAFT_103352, HELRODRAFT_190256.
- Fumarate + Acetoacetate <=> 4-Fumarylacetoacetate. Acetoacetate + Fumarate <=> 4-Fumarylacetoacetate + H2O (R01364, EC 3.7.1.2). Catalysed by fumarylacetoacetase: HELRODRAFT_108136.
- Pyruvate <=> Phosphoenolpyruvate. ATP + Pyruvate <=> ADP + Phosphoenolpyruvate (R00200, EC 2.7.1.40). Catalysed by pyruvate kinase: HELRODRAFT_112734, HELRODRAFT_156810, HELRODRAFT_78298.
- Pyruvate <=> Acetyl-CoA. Pyruvate + CoA + NAD+ <=> Acetyl-CoA + CO2 + NADH + H+ (R00209, EC 1.2.1.104). Catalysed by pyruvate dehydrogenase E1 component subunit alpha: HELRODRAFT_189197; pyruvate dehydrogenase E1 component subunit beta: HELRODRAFT_155705; dihydrolipoyl dehydrogenase: HELRODRAFT_184998; pyruvate dehydrogenase E2 component (dihydrolipoyllysine-residue acetyltransferase): HELRODRAFT_111522.
- Succinate semialdehyde <=> Succinate. Succinate semialdehyde + NAD+ + H2O <=> Succinate + NADH + H+ (R00713, EC 1.2.1.24). Catalysed by succinate-semialdehyde dehydrogenase: HELRODRAFT_95271.
- Oxaloacetate <=> Phosphoenolpyruvate. GTP + Oxaloacetate <=> GDP + Phosphoenolpyruvate + CO2 (R00431, EC 4.1.1.32). Catalysed by phosphoenolpyruvate carboxykinase (GTP): HELRODRAFT_106117, HELRODRAFT_109161, HELRODRAFT_156671, HELRODRAFT_88036.
- Oxaloacetate <=> Phosphoenolpyruvate. ITP + Oxaloacetate <=> IDP + Phosphoenolpyruvate + CO2 (R00726, EC 4.1.1.32). Catalysed by phosphoenolpyruvate carboxykinase (GTP): HELRODRAFT_106117, HELRODRAFT_109161, HELRODRAFT_156671, HELRODRAFT_88036.
- L-Glutamate <=> 2-Oxoglutarate. L-Glutamate + NAD+ + H2O <=> 2-Oxoglutarate + Ammonia + NADH + H+ (R00243, EC 1.4.1.3). Catalysed by glutamate dehydrogenase (NAD(P)+): HELRODRAFT_186449, HELRODRAFT_70387.
- 2-Oxoglutarate <=> Succinyl-CoA. 2-Oxoglutarate + CoA + NAD+ <=> Succinyl-CoA + CO2 + NADH + H+ (R08549, EC 1.2.1.105). Catalysed by 2-oxoglutarate dehydrogenase E1 component: HELRODRAFT_192693; dihydrolipoyl dehydrogenase: HELRODRAFT_184998; 2-oxoglutarate dehydrogenase E2 component (dihydrolipoamide succinyltransferase): HELRODRAFT_80560.
- L-Glutamate <=> 4-Aminobutanoate. L-Glutamate <=> 4-Aminobutanoate + CO2 (R00261, EC 4.1.1.15). Catalysed by glutamate decarboxylase: HELRODRAFT_156213, HELRODRAFT_73271.
- 4-Aminobutanoate <=> Succinate semialdehyde. 4-Aminobutanoate + 2-Oxoglutarate <=> Succinate semialdehyde + L-Glutamate (R01648, EC 2.6.1.19). Catalysed by 4-aminobutyrate aminotransferase / (S)-3-amino-2-methylpropionate transaminase: HELRODRAFT_114909.
- L-Glutamate <=> L-Glutamyl-tRNA(Glu). tRNA(Glu) + L-Glutamate + ATP <=> L-Glutamyl-tRNA(Glu) + Diphosphate + AMP (R05578, EC 6.1.1.17). Catalysed by glutamyl-tRNA synthetase: HELRODRAFT_113813; bifunctional glutamyl/prolyl-tRNA synthetase: HELRODRAFT_78758.
- 5-Aminolevulinate <=> Porphobilinogen. 2 5-Aminolevulinate <=> Porphobilinogen + 2 H2O (R00036, EC 4.2.1.24). Catalysed by porphobilinogen synthase: HELRODRAFT_185301.
- Porphobilinogen <=> Hydroxymethylbilane. 4 Porphobilinogen + H2O <=> Hydroxymethylbilane + 4 Ammonia (R00084, EC 2.5.1.61). Catalysed by hydroxymethylbilane synthase: HELRODRAFT_156805.
- Hydroxymethylbilane <=> Uroporphyrinogen III. Hydroxymethylbilane <=> Uroporphyrinogen III + H2O (R03165, EC 4.2.1.75). Catalysed by uroporphyrinogen-III synthase: HELRODRAFT_164780.
- Isocitrate <=> 2-Oxoglutarate. Isocitrate + NAD+ <=> 2-Oxoglutarate + CO2 + NADH + H+ (R00709, EC 1.1.1.41). Catalysed by isocitrate dehydrogenase (NAD+): HELRODRAFT_185220, HELRODRAFT_185474.
- D-Ribose 5-phosphate <=> 5-Phospho-alpha-D-ribose 1-diphosphate. ATP + D-Ribose 5-phosphate <=> AMP + 5-Phospho-alpha-D-ribose 1-diphosphate (R01049, EC 2.7.6.1). Catalysed by ribose-phosphate pyrophosphokinase: HELRODRAFT_154625.
- L-2-Aminoadipate 6-semialdehyde <=> L-2-Aminoadipate. L-2-Aminoadipate 6-semialdehyde + NAD+ + H2O <=> L-2-Aminoadipate + NADH + H+ (R03102, EC 1.2.1.31). Catalysed by aldehyde dehydrogenase family 7 member A1: HELRODRAFT_157787.
- L-2-Aminoadipate 6-semialdehyde <=> L-2-Aminoadipate. L-2-Aminoadipate 6-semialdehyde + NADP+ + H2O <=> L-2-Aminoadipate + NADPH + H+ (R03103, EC 1.2.1.31). Catalysed by aldehyde dehydrogenase family 7 member A1: HELRODRAFT_157787.
- L-Serine <=> 5,10-Methylenetetrahydromethanopterin. L-Serine + 5,6,7,8-Tetrahydromethanopterin <=> 5,10-Methylenetetrahydromethanopterin + Glycine + H2O (R09099, EC 2.1.2.1). Catalysed by glycine hydroxymethyltransferase: HELRODRAFT_95979.
- 2-Phospho-D-glycerate <=> 3-Phospho-D-glycerate (R01518, EC 5.4.2.11). Catalysed by 2,3-bisphosphoglycerate-dependent phosphoglycerate mutase: HELRODRAFT_157532.
- alpha-D-Glucose 6-phosphate <=> beta-D-Fructose 6-phosphate (R02740, EC 5.3.1.9). Catalysed by glucose-6-phosphate isomerase: HELRODRAFT_109256.
- Homogentisate <=> 4-Maleylacetoacetate. Homogentisate + Oxygen <=> 4-Maleylacetoacetate (R02519, EC 1.13.11.5). Catalysed by homogentisate 1,2-dioxygenase: HELRODRAFT_185625.
- 4-Maleylacetoacetate <=> 4-Fumarylacetoacetate (R03181, EC 5.2.1.2). Catalysed by maleylacetoacetate isomerase: HELRODRAFT_174858.
- 3-Fumarylpyruvate <=> Fumarate + Pyruvate. 3-Fumarylpyruvate + H2O <=> Fumarate + Pyruvate (R01085, EC 3.7.1.5). Catalysed by acylpyruvate hydrolase: HELRODRAFT_186863.
- S-(Hydroxymethyl)glutathione <=> S-Formylglutathione. S-(Hydroxymethyl)glutathione + NAD+ <=> S-Formylglutathione + NADH + H+ (R06983, EC 1.1.1.284). Catalysed by S-(hydroxymethyl)glutathione dehydrogenase / alcohol dehydrogenase: HELRODRAFT_95088.
- 5-Methyltetrahydrofolate <=> 5,10-Methylenetetrahydrofolate. 5-Methyltetrahydrofolate + NADP+ <=> 5,10-Methylenetetrahydrofolate + NADPH + H+ (R01224, EC 1.5.1.53). Catalysed by methylenetetrahydrofolate reductase (NADPH): HELRODRAFT_111699.
- D-Gluconic acid <=> 6-Phospho-D-gluconate. ATP + D-Gluconic acid <=> ADP + 6-Phospho-D-gluconate (R01737, EC 2.7.1.12). Catalysed by gluconokinase: HELRODRAFT_65151.
- Xanthine <=> Urate. Xanthine + NAD+ + H2O <=> Urate + NADH + H+ (R02103, EC 1.17.1.4). Catalysed by xanthine dehydrogenase/oxidase: HELRODRAFT_110470, HELRODRAFT_77403.
- Ammonia <=> L-Glutamine. ATP + L-Glutamate + Ammonia <=> ADP + Orthophosphate + L-Glutamine (R00253, EC 6.3.1.2). Catalysed by glutamine synthetase: HELRODRAFT_117310, HELRODRAFT_186030, HELRODRAFT_186556.
- 3'-Phosphoadenylyl sulfate <=> Adenylyl sulfate. 3'-Phosphoadenylyl sulfate + H2O <=> Adenylyl sulfate + Orthophosphate (R00508, EC 3.1.3.7). Catalysed by 3'(2'), 5'-bisphosphate nucleotidase: HELRODRAFT_186138, HELRODRAFT_70686; Golgi-resident PAP phosphatase: HELRODRAFT_185657.
- Sulfite <=> Sulfate. Sulfite + Oxygen + H2O <=> Sulfate + Hydrogen peroxide (R00533, EC 1.8.3.1). Catalysed by sulfite oxidase: HELRODRAFT_163202.
- Hydrogen sulfide <=> S-Sulfanylglutathione. Hydrogen sulfide + Glutathione + Quinone <=> S-Sulfanylglutathione + Hydroquinone (R11929, EC 1.8.5.8). Catalysed by eukaryotic sulfide quinone oxidoreductase: HELRODRAFT_73394.
- S-Sulfanylglutathione <=> Sulfite. S-Sulfanylglutathione + Oxygen + H2O <=> Glutathione + Sulfite (R08678, EC 1.13.11.18). Catalysed by sulfur dioxygenase: HELRODRAFT_115427.
- Methanethiol <=> Hydrogen sulfide. Methanethiol + Oxygen + H2O <=> Hydrogen sulfide + Formaldehyde + Hydrogen peroxide (R01851, EC 1.8.3.4). Catalysed by methanethiol oxidase: HELRODRAFT_66289.
- D-Glucose 1-phosphate <=> UDP-glucose. UTP + D-Glucose 1-phosphate <=> Diphosphate + UDP-glucose (R00289, EC 2.7.7.9). Catalysed by UTP--glucose-1-phosphate uridylyltransferase: HELRODRAFT_186577.
- UDP-glucose <=> UDP-glucuronate. UDP-glucose + H2O + 2 NAD+ <=> UDP-glucuronate + 2 NADH + 2 H+ (R00286, EC 1.1.1.22). Catalysed by UDPglucose 6-dehydrogenase: HELRODRAFT_90436.
- O-Phospho-L-serine <=> L-Serine. O-Phospho-L-serine + H2O <=> L-Serine + Orthophosphate (R00582, EC 3.1.3.3). Catalysed by phosphoserine phosphatase: HELRODRAFT_192663, HELRODRAFT_83507.
- Ethanol <=> Acetaldehyde. Ethanol + NADP+ <=> Acetaldehyde + NADPH + H+ (R00746, EC 1.1.1.2). Catalysed by alcohol dehydrogenase (NADP+): HELRODRAFT_101948, HELRODRAFT_90848.
- Ethanol <=> Acetaldehyde. Ethanol + NAD+ <=> Acetaldehyde + NADH + H+ (R00754, EC 1.1.1.1). Catalysed by S-(hydroxymethyl)glutathione dehydrogenase / alcohol dehydrogenase: HELRODRAFT_95088.
- D-Fructose 1-phosphate <=> Glycerone phosphate. D-Fructose 1-phosphate <=> Glycerone phosphate + D-Glyceraldehyde (R02568, EC 4.1.2.13). Catalysed by fructose-bisphosphate aldolase, class I: HELRODRAFT_185327, HELRODRAFT_186957, HELRODRAFT_91686.
- alpha-D-Glucose <=> beta-D-Glucose (R01602, EC 5.1.3.3). Catalysed by aldose 1-epimerase: HELRODRAFT_193262.
- beta-D-Glucose <=> beta-D-Glucose 6-phosphate. ATP + beta-D-Glucose <=> ADP + beta-D-Glucose 6-phosphate (R01600, EC 2.7.1.1). Catalysed by hexokinase: HELRODRAFT_105497.
- beta-D-Glucose <=> beta-D-Glucose 6-phosphate. beta-D-Glucose + ADP <=> beta-D-Glucose 6-phosphate + AMP (R09086, EC 2.7.1.147). Catalysed by ADP-dependent glucokinase: HELRODRAFT_140484, HELRODRAFT_167310.
- alpha-D-Glucose <=> alpha-D-Glucose 6-phosphate. ATP + alpha-D-Glucose <=> ADP + alpha-D-Glucose 6-phosphate (R01786, EC 2.7.1.1). Catalysed by hexokinase: HELRODRAFT_105497.
- alpha-D-Glucose <=> alpha-D-Glucose 6-phosphate. alpha-D-Glucose + ADP <=> alpha-D-Glucose 6-phosphate + AMP (R09085, EC 2.7.1.147). Catalysed by ADP-dependent glucokinase: HELRODRAFT_140484, HELRODRAFT_167310.
- D-Glucose 1-phosphate <=> alpha-D-Glucose 6-phosphate (R00959, EC 5.4.2.2). Catalysed by phosphoglucomutase: HELRODRAFT_186861; phosphoglucomutase / phosphopentomutase: HELRODRAFT_104891.
- Butanoyl-CoA <=> Crotonoyl-CoA. Butanoyl-CoA + FAD <=> FADH2 + Crotonoyl-CoA (R01175, EC 1.3.8.1). Catalysed by butyryl-CoA dehydrogenase: HELRODRAFT_109402.
- Benzoyl phosphate <=> Benzoate. Benzoyl phosphate + H2O <=> Benzoate + Orthophosphate (R01421, EC 3.6.1.7). Catalysed by acylphosphatase: HELRODRAFT_62661.
- Pyridoxamine <=> Pyridoxal. Pyridoxamine + H2O + Oxygen <=> Pyridoxal + Ammonia + Hydrogen peroxide (R01710, EC 1.4.3.5). Catalysed by pyridoxamine 5'-phosphate oxidase: HELRODRAFT_73175.
- Pyridoxine <=> Pyridoxal. Pyridoxine + Oxygen <=> Pyridoxal + Hydrogen peroxide (R01711, EC 1.4.3.5). Catalysed by pyridoxamine 5'-phosphate oxidase: HELRODRAFT_73175.
- (S)-Lactate <=> Pyruvate. (S)-Lactate + NAD+ <=> Pyruvate + NADH + H+ (R00703, EC 1.1.1.27). Catalysed by L-lactate dehydrogenase: HELRODRAFT_115469, HELRODRAFT_156879, HELRODRAFT_166102.
- 6-Hydroxyhexanoic acid <=> Adipate semialdehyde. 6-Hydroxyhexanoic acid + NADP+ <=> Adipate semialdehyde + NADPH + H+ (R05231, EC 1.1.1.2). Catalysed by alcohol dehydrogenase (NADP+): HELRODRAFT_101948, HELRODRAFT_90848.
- 3-Hydroxy-3-(4-methylpent-3-en-1-yl)glutaryl-CoA <=> 7-Methyl-3-oxo-6-octenoyl-CoA. 3-Hydroxy-3-(4-methylpent-3-en-1-yl)glutaryl-CoA <=> 7-Methyl-3-oxo-6-octenoyl-CoA + Acetate (R08090, EC 4.1.3.4). Catalysed by hydroxymethylglutaryl-CoA lyase: HELRODRAFT_185476.
- 3-Hydroxy-5-methylhex-4-enoyl-CoA <=> 5-Methyl-3-oxo-4-hexenoyl-CoA. 3-Hydroxy-5-methylhex-4-enoyl-CoA + NAD+ <=> 5-Methyl-3-oxo-4-hexenoyl-CoA + NADH + H+ (R08094, EC 1.1.1.35). Catalysed by 3-hydroxyacyl-CoA dehydrogenase: HELRODRAFT_185875.
- Chloroacetaldehyde <=> Chloroacetic acid. Chloroacetaldehyde + NAD+ + H2O <=> Chloroacetic acid + NADH + H+ (R05286, EC 1.2.1.3). Catalysed by aldehyde dehydrogenase (NAD+): HELRODRAFT_187499, HELRODRAFT_194011, HELRODRAFT_97056.
- trans-3-Chloro-2-propene-1-ol <=> trans-3-Chloroallyl aldehyde. trans-3-Chloro-2-propene-1-ol + NAD+ <=> trans-3-Chloroallyl aldehyde + NADH + H+ (R05233, EC 1.1.1.1). Catalysed by S-(hydroxymethyl)glutathione dehydrogenase / alcohol dehydrogenase: HELRODRAFT_95088.
- trans-3-Chloroallyl aldehyde <=> trans-3-Chloroacrylic acid. trans-3-Chloroallyl aldehyde + H2O <=> trans-3-Chloroacrylic acid + 2 H+ (R05237, EC 1.2.1.3). Catalysed by aldehyde dehydrogenase (NAD+): HELRODRAFT_187499, HELRODRAFT_194011, HELRODRAFT_97056.
- cis-3-Chloro-2-propene-1-ol <=> cis-3-Chloroallyl aldehyde. cis-3-Chloro-2-propene-1-ol + NAD+ <=> cis-3-Chloroallyl aldehyde + NADH + H+ (R05234, EC 1.1.1.1). Catalysed by S-(hydroxymethyl)glutathione dehydrogenase / alcohol dehydrogenase: HELRODRAFT_95088.
- cis-3-Chloroallyl aldehyde <=> cis-3-Chloroacrylic acid. cis-3-Chloroallyl aldehyde + H2O <=> cis-3-Chloroacrylic acid + 2 H+ (R05238, EC 1.2.1.3). Catalysed by aldehyde dehydrogenase (NAD+): HELRODRAFT_187499, HELRODRAFT_194011, HELRODRAFT_97056.
- 1-Hydroxymethylnaphthalene <=> 1-Naphthaldehyde. 1-Hydroxymethylnaphthalene + NAD+ <=> 1-Naphthaldehyde + NADH + H+ (R06917, EC 1.1.1.1). Catalysed by S-(hydroxymethyl)glutathione dehydrogenase / alcohol dehydrogenase: HELRODRAFT_95088.
- (2-Naphthyl)methanol <=> 2-Naphthaldehyde. (2-Naphthyl)methanol + NAD+ <=> 2-Naphthaldehyde + NADH + H+ (R06927, EC 1.1.1.1). Catalysed by S-(hydroxymethyl)glutathione dehydrogenase / alcohol dehydrogenase: HELRODRAFT_95088.

Other genes on the map:
- HELRODRAFT_92151: hypothetical protein [K02431; EC 5.1.3.29]

This pathway is Microbial metabolism in diverse environments - Helobdella robusta.
KEGG pathway hro01120
Class: Pathway map

Modules complete in this genome:
- Pentose phosphate pathway (Pentose phosphate cycle) (M00004)
- Pentose phosphate pathway, oxidative phase, glucose-6P => ribulose-5P (M00006)
- Pentose phosphate pathway, non-oxidative phase, fructose-6P => ribose-5P (M00007)
